One subsystem of GCF_964243965.1 (pascalaldo/bigg_models_data), a genome-scale metabolic model of an organism or community that the file does not name: 81 reactions and 116 genes.
The model file names no subsystems; reactions are grouped by the subsystem or pathway that their identifiers have in BiGG, VMH, KEGG or MetaCyc, so a group may be only a fragment of its pathway.

1. 1,3-propanediol dehydrogenase
   3-Hydroxypropanal + H+ + NADPH <=> 1,3-Propanediol + NADP+  (cytosol)
   Genes: CLOINNGCF_964243965_20200

2. Arbutin 6-phosphate glucohydrolase, EC 3.2.1.86
   Arbutin 6-phosphate + H2O => D-Glucose 6-phosphate + Hydroquinone  (cytosol)
   Genes: CLOINNGCF_964243965_05550 or CLOINNGCF_964243965_08655 or CLOINNGCF_964243965_08820 or CLOINNGCF_964243965_11105 or CLOINNGCF_964243965_11470 or CLOINNGCF_964243965_20170 or (CLOINNGCF_964243965_08655 and CLOINNGCF_964243965_11890)
   MetaNetX MNXR95165

3. Phosphoglucomutase, EC 5.4.2.2, 5.4.2.5, 5.4.2.8
   D-Glucose 1-phosphate <=> D-Glucose 6-phosphate  (cytosol)
   Genes: CLOINNGCF_964243965_09880 or CLOINNGCF_964243965_10200 or CLOINNGCF_964243965_11855 or CLOINNGCF_964243965_16190
   KEGG R08639; MetaNetX MNXR102548

4. Acetyl-CoA:acetoacetyl-CoA transferase, EC 2.8.3.8, 2.8.3.9
   Acetoacetate + Acetyl-CoA => Acetoacetyl-CoA + Acetate  (cytosol)
   Genes: CLOINNGCF_964243965_02330
   Rhea 27806, 27807; KEGG R01359; MetaNetX MNXR95193

5. Adenosine hydrolase, EC 3.2.2.1, 3.2.2.7, 3.2.2.8
   Adenosine + H2O => Adenine + D-Ribose  (cytosol)
   Genes: CLOINNGCF_964243965_00555
   Rhea 18669, 18670; KEGG R01245; MetaNetX MNXR95459

6. Ribokinase, EC 2.7.1.15
   ATP + D-Ribose => ADP + H+ + Alpha-D-Ribose 5-phosphate  (cytosol)
   Genes: CLOINNGCF_964243965_00550 or CLOINNGCF_964243965_13870 or CLOINNGCF_964243965_15995
   MetaNetX MNXR103431

7. Phosphopentomutase, EC 5.4.2.2, 5.4.2.7
   Alpha-D-Ribose 1-phosphate <=> Alpha-D-Ribose 5-phosphate  (cytosol)
   Genes: CLOINNGCF_964243965_19395
   MetaNetX MNXR103115

8. Ribose 5-phosphate phosphatase
   H2O + Alpha-D-Ribose 5-phosphate => Phosphate + D-Ribose  (cytosol)
   Genes: CLOINNGCF_964243965_05740 or CLOINNGCF_964243965_07550 or CLOINNGCF_964243965_16190 or CLOINNGCF_964243965_16295 or CLOINNGCF_964243965_18735
   MetaNetX MNXR103410

9. Alcohol dehydrogenase (butanol), EC 1.1.1.-
   Butanol + NAD+ <=> Butanal + H+ + NADH  (cytosol)
   Rhea 33199, 33200; KEGG R03544; MetaNetX MNXR95728

10. Allantoate amidohydrolase, EC 3.5.3.9
   Allantoate + 2 H2O + 2 H+ => CO2 + 2 Ammonium + (-)-Ureidoglycolate  (cytosol)
   Genes: CLOINNGCF_964243965_00310
   Rhea 32279, 32280; MetaNetX MNXR95768

11. N-acetylmannosamine 6-phosphate epimerase, EC 5.1.3.9
   N-Acetyl-D-mannosamine 6-phosphate <=> N-Acetyl-D-glucosamine 6-phosphate  (cytosol)
   Genes: CLOINNGCF_964243965_06515 or CLOINNGCF_964243965_18835
   Rhea 25257, 25258; KEGG R02087; MetaNetX MNXR95804

12. N-acetylglucosamine-6-phosphate deacetylase, EC 3.5.1.25
   N-Acetyl-D-glucosamine 6-phosphate + H2O => Acetate + D-Glucosamine 6-phosphate  (cytosol)
   Genes: CLOINNGCF_964243965_07515 or CLOINNGCF_964243965_09860 or CLOINNGCF_964243965_16865
   Rhea 22936, 22937; KEGG R02059; MetaNetX MNXR95528

13. Glucosamine-6-phosphate deaminase, EC 3.5.99.6
   D-Glucosamine 6-phosphate + H2O => D-Fructose 6-phosphate + Ammonium  (cytosol)
   Genes: CLOINNGCF_964243965_00505 or CLOINNGCF_964243965_07535 or CLOINNGCF_964243965_18550
   KEGG R00765; MetaNetX MNXR99905

14. D-fructose 6-phosphate phosphatase
   D-Fructose 6-phosphate + H2O => D-Fructose + Phosphate  (cytosol)
   Genes: CLOINNGCF_964243965_05740 or CLOINNGCF_964243965_07550 or CLOINNGCF_964243965_08870 or CLOINNGCF_964243965_16190 or CLOINNGCF_964243965_16295 or CLOINNGCF_964243965_18735
   MetaNetX MNXR99077

15. Hexokinase (D-fructose:ATP), EC 2.7.1.1, 2.7.1.4
   ATP + D-Fructose => ADP + D-Fructose 6-phosphate + H+  (cytosol)
   Genes: CLOINNGCF_964243965_10425
   KEGG R00867; MetaNetX MNXR100614

16. Mannitol-1-phosphate 5-dehydrogenase, EC 1.1.1.17
   D-Mannitol 1-phosphate + NAD+ <=> D-Fructose 6-phosphate + H+ + NADH  (cytosol)
   Genes: CLOINNGCF_964243965_03055 or CLOINNGCF_964243965_15325 or CLOINNGCF_964243965_15330 or CLOINNGCF_964243965_15460
   Rhea 19661, 19662; KEGG R02703; MetaNetX MNXR101311

17. Mannose-6-phosphate isomerase, EC 5.3.1.8
   D-Mannose 6-phosphate <=> D-Fructose 6-phosphate  (cytosol)
   Genes: CLOINNGCF_964243965_03035 or CLOINNGCF_964243965_03215 or CLOINNGCF_964243965_12465 or CLOINNGCF_964243965_12610
   KEGG R01819; MetaNetX MNXR101382

18. Sorbitol-6-phosphate dehydrogenase, EC 1.1.1.140
   NAD+ + D-Sorbitol 6-phosphate <=> D-Fructose 6-phosphate + H+ + NADH  (cytosol)
   Genes: CLOINNGCF_964243965_12055
   Rhea 19837, 19838; KEGG R05607; MetaNetX MNXR104285

19. L-ascorbate 6-phosphate lactonase, EC 3.1.1.-
   L-ascorbate-6-phosphate + H2O => 3-keto-L-gulonate-6-phosphate + H+  (cytosol)
   Genes: CLOINNGCF_964243965_15770
   Rhea 28803, 28804; KEGG R07677; MetaNetX MNXR138067

20. 3-keto-L-gulonate 6-phosphate decarboxylase, EC 4.1.1.85
   3-keto-L-gulonate-6-phosphate + H+ => CO2 + L-Xylulose 5-phosphate  (cytosol)
   Rhea 14353, 14354; KEGG R07125; MetaNetX MNXR100935

21. L-xylulose 5-phosphate 3-epimerase, EC 5.-.-.-, 5.1.3.22
   L-Xylulose 5-phosphate => L-Ribulose 5-phosphate  (cytosol)
   Genes: CLOINNGCF_964243965_15740
   Rhea 18497, 18498; KEGG R03244; MetaNetX MNXR105224

22. L-ribulose-phosphate 4-epimerase, EC 5.1.3.4
   L-Ribulose 5-phosphate <=> D-Xylulose 5-phosphate  (cytosol)
   Genes: CLOINNGCF_964243965_11975 or CLOINNGCF_964243965_15745 or CLOINNGCF_964243965_20285
   Rhea 22368, 22369; KEGG R05850; MetaNetX MNXR103434

23. 6-phospho-beta-glucosidase
   6-Phospho-beta-D-glucosyl-(1,4)-D-glucose + H2O => D-Glucose 6-phosphate + D-Glucose  (cytosol)
   Genes: CLOINNGCF_964243965_05550 or CLOINNGCF_964243965_08655 or CLOINNGCF_964243965_11105 or CLOINNGCF_964243965_11470 or CLOINNGCF_964243965_11890 or CLOINNGCF_964243965_20170
   MetaNetX MNXR96242

24. Acetyl-CoA:butyrate-CoA transferase, EC 2.8.3.8
   Acetyl-CoA + Butyrate (n-C4:0) => Acetate + Butanoyl-CoA  (cytosol)
   MetaNetX MNXR96217

25. 3,5-cyclic-nucleotide phosphodiesterase
   Cyclic diguanosine monophosphate + H2O => 5-Phosphoguanylyl(3->5)guanosine + H+  (cytosol)
   Genes: CLOINNGCF_964243965_05175 or CLOINNGCF_964243965_06275 or CLOINNGCF_964243965_08425 or CLOINNGCF_964243965_08940 or CLOINNGCF_964243965_09280 or CLOINNGCF_964243965_13060 or CLOINNGCF_964243965_17795 or CLOINNGCF_964243965_18745 or CLOINNGCF_964243965_20240
   MetaNetX MNXR96524

26. Cytidine hydrolase, EC 3.2.2.3, 3.2.2.8
   Cytidine + H2O => Cytosine + D-Ribose  (cytosol)
   Genes: CLOINNGCF_964243965_00555
   Rhea 27958, 27959; KEGG R02137; MetaNetX MNXR97040

27. Diacetylchitobiose-6-phosphate hydrolase
   Diacetylchitobiose-6-phosphate + H2O => N-Acetyl-D-glucosamine 6-phosphate + N-Acetyl-D-glucosamine  (cytosol)
   Genes: CLOINNGCF_964243965_19615
   MetaNetX MNXR96671

28. D-fructose 1-phosphate phosphatase
   D-Fructose 1-phosphate + H2O => D-Fructose + Phosphate  (cytosol)
   Genes: CLOINNGCF_964243965_05740 or CLOINNGCF_964243965_07550 or CLOINNGCF_964243965_16190 or CLOINNGCF_964243965_18735

29. L-fuculose 1-phosphate aldolase, EC 4.1.2.17
   L-Fuculose 1-phosphate <=> Dihydroxyacetone phosphate + L-Lactaldehyde  (cytosol)
   Genes: CLOINNGCF_964243965_00810 or CLOINNGCF_964243965_10025 or CLOINNGCF_964243965_16540
   Rhea 12933, 12934; KEGG R02262; MetaNetX MNXR99470

30. Alkaline phosphatase, EC 3.1.3.1, 3.1.3.2
   Dihydroxyacetone phosphate + H2O => Dihydroxyacetone + Phosphate  (cytosol)
   Genes: CLOINNGCF_964243965_16190
   Rhea 51728, 51729; KEGG R01010; MetaNetX MNXR95764

31. Dihydroxyacetone phosphotransferase, EC 2.7.1.121
   Dihydroxyacetone + Phosphoenolpyruvate => Dihydroxyacetone phosphate + Pyruvate  (cytosol)
   Genes: CLOINNGCF_964243965_18220 or (CLOINNGCF_964243965_16530 and CLOINNGCF_964243965_18215) or (CLOINNGCF_964243965_00730 and CLOINNGCF_964243965_06655 and CLOINNGCF_964243965_16525)
   Rhea 18381, 18382; KEGG R01012; MetaNetX MNXR97364

32. Glycerol-3-phosphate dehydrogenase (NADP), EC 1.1.1.94
   Glycerol 3-phosphate + NADP+ <=> Dihydroxyacetone phosphate + H+ + NADPH  (cytosol)
   Genes: CLOINNGCF_964243965_00715 or CLOINNGCF_964243965_03885
   Rhea 11096, 11097; KEGG R00844; MetaNetX MNXR99877

33. Tagatose-bisphosphate aldolase, EC 4.1.2.40
   D-Tagatose 1,6-biphosphate <=> Dihydroxyacetone phosphate + Glyceraldehyde 3-phosphate  (cytosol)
   Genes: CLOINNGCF_964243965_10035 or CLOINNGCF_964243965_12030 or (CLOINNGCF_964243965_12030 and CLOINNGCF_964243965_17265)
   Rhea 22948, 22949; KEGG R01069; MetaNetX MNXR104798

34. Glyceraldehyde-3-phosphate phosphatase
   Glyceraldehyde 3-phosphate + H2O => D-Glyceraldehyde + Phosphate  (cytosol)
   Genes: CLOINNGCF_964243965_16190

35. Alcohol dehydrogenase (glycerol), EC 1.1.1.21, 1.1.1.72
   D-Glyceraldehyde + H+ + NADH <=> Glycerol + NAD+  (cytosol)
   Genes: CLOINNGCF_964243965_16515
   Rhea 30027, 30028; KEGG R01036; MetaNetX MNXR95709

36. Glycerol dehydrogenase, EC 1.1.1.6
   Glycerol + NAD+ => Dihydroxyacetone + H+ + NADH  (cytosol)
   Genes: CLOINNGCF_964243965_12895
   Rhea 13769, 13770; KEGG R01034; MetaNetX MNXR100326

37. Glycerol kinase, EC 2.7.1.30
   ATP + Glycerol => ADP + Glycerol 3-phosphate + H+  (cytosol)
   Genes: CLOINNGCF_964243965_05410
   Rhea 21644, 21645; KEGG R00847; MetaNetX MNXR100348

38. Glycerol-3-phosphatase, EC 3.1.3.2, 3.1.3.21
   Glycerol 3-phosphate + H2O => Glycerol + Phosphate  (cytosol)
   Genes: CLOINNGCF_964243965_05740 or CLOINNGCF_964243965_16295
   KEGG R00841; MetaNetX MNXR99894

39. Lactaldehyde dehydrogenase, EC 1.2.1.22
   H2O + L-Lactaldehyde + NAD+ => 2 H+ + L-Lactate + NADH  (cytosol)
   Genes: CLOINNGCF_964243965_08295
   Rhea 14277, 14278; KEGG R01446; MetaNetX MNXR101018

40. Beta-fructofuranosidase, EC 3.2.1.26
   H2O + Sucrose 6-phosphate => D-Fructose + D-Glucose 6-phosphate  (cytosol)
   Genes: CLOINNGCF_964243965_10420
   KEGG R03921; MetaNetX MNXR99590

41. Fructose-1-phosphate kinase, EC 2.7.1.56
   ATP + D-Fructose 1-phosphate => ADP + D-Fructose 1,6-bisphosphate + H+  (cytosol)
   Genes: CLOINNGCF_964243965_10480 or CLOINNGCF_964243965_12455
   Rhea 14213, 14214; MetaNetX MNXR99652

42. A-galactosidase (melibiose), EC 3.2.1.22
   H2O + Melibiose => D-Galactose + D-Glucose  (cytosol)
   Genes: CLOINNGCF_964243965_09845
   MetaNetX MNXR138470

43. Galactokinase, EC 2.7.1.6
   ATP + D-Galactose <=> ADP + Alpha-D-Galactose 1-phosphate + H+  (cytosol)
   Genes: CLOINNGCF_964243965_12380
   Rhea 13553, 13554; KEGG R01092; MetaNetX MNXR99985

44. Galactitol-1-phosphate dehydrogenase, EC 1.1.1.251
   Galactitol 1-phosphate + NAD+ <=> H+ + NADH + D-Tagatose 6-phosphate  (cytosol)
   Genes: CLOINNGCF_964243965_11710 or CLOINNGCF_964243965_11745 or CLOINNGCF_964243965_12005
   KEGG R05571; MetaNetX MNXR100275

45. Phosphofructokinase, EC 2.7.1.11, 2.7.1.144, 2.7.1.56
   ATP + D-Tagatose 6-phosphate => ADP + H+ + D-Tagatose 1,6-biphosphate  (cytosol)
   Genes: CLOINNGCF_964243965_05870 or CLOINNGCF_964243965_10480
   Rhea 12420, 12421; KEGG R03236; MetaNetX MNXR102509

46. Phosphogluconate phosphatase
   6-Phospho-D-gluconate + H2O => D-Gluconate + Phosphate  (cytosol)
   Genes: CLOINNGCF_964243965_16190

47. 5-keto-D-gluconate 5-reductase
   D-Gluconate + NAD+ <=> 5-Dehydro-D-gluconate + H+ + NADH  (cytosol)
   Genes: CLOINNGCF_964243965_19975

48. 3-hydroxyadipyl-CoA dehydrogenase (NAD+), EC 1.1.1.157, 1.1.1.35
   (3S)-3-Hydroxyadipyl-CoA + NAD+ <=> H+ + NADH + 3-Oxoadipyl-CoA  (cytosol)
   Rhea 34851, 34852; KEGG R06941; MetaNetX MNXR100555

49. Hydroxypyruvate reductase (NADH), EC 1.1.1.26, 1.1.1.29, 1.1.1.81
   H+ + Hydroxypyruvate + NADH => (R)-Glycerate + NAD+  (cytosol)
   Genes: CLOINNGCF_964243965_15375 or CLOINNGCF_964243965_15380
   Rhea 17905, 17906; KEGG R01388; MetaNetX MNXR100325

50. Hydroxypyruvate reductase (NADPH), EC 1.1.1.79, 1.1.1.81
   H+ + Hydroxypyruvate + NADPH => (R)-Glycerate + NADP+  (cytosol)
   Genes: CLOINNGCF_964243965_15375
   Rhea 18657, 18658; KEGG R01392; MetaNetX MNXR100336

51. Ketoinositol reductase
   2-Inosose + H+ + NADPH => Myo-Inositol + NADP+  (cytosol)
   Genes: CLOINNGCF_964243965_01380 or CLOINNGCF_964243965_20020
   MetaNetX MNXR100838

52. B-galactosidase, EC 3.2.1.108, 3.2.1.23
   H2O + Lactose => D-Galactose + D-Glucose  (periplasm)
   Rhea 10076, 10077; KEGG R01100, R06114; MetaNetX MNXR101000

53. 2-O-alpha-mannosyl-6-phosphate-D-glycerate hydrolase, EC 3.2.1.170
   H2O + 2(alpha-D-Mannosyl-6-phosphate)-D-glycerate => (R)-Glycerate + D-Mannose 6-phosphate  (cytosol)
   Genes: CLOINNGCF_964243965_01870
   KEGG R09645; MetaNetX MNXR101397

54. Mannose 6-phosphate phosphatase
   H2O + D-Mannose 6-phosphate => D-Mannose + Phosphate  (cytosol)
   Genes: CLOINNGCF_964243965_05740 or CLOINNGCF_964243965_07550 or CLOINNGCF_964243965_08870 or CLOINNGCF_964243965_16190 or CLOINNGCF_964243965_16295
   Rhea 28554, 28555; MetaNetX MNXR101671

55. Hexokinase (D-mannose:ATP), EC 2.7.1.1, 2.7.1.7
   ATP + D-Mannose => ADP + H+ + D-Mannose 6-phosphate  (cytosol)
   Genes: CLOINNGCF_964243965_20040
   Rhea 11028, 11029; KEGG R01326; MetaNetX MNXR95795

56. Phosphomannomutase, EC 5.4.2.8
   D-Mannose 1-phosphate <=> D-Mannose 6-phosphate  (cytosol)
   Genes: CLOINNGCF_964243965_00725
   Rhea 11140, 11141; KEGG R01818; MetaNetX MNXR101729

57. 2-Oxobutanoate formate lyase, EC 2.3.1.54
   2-Oxobutanoate + CoA => Formate + Propanoyl-CoA  (cytosol)
   Genes: CLOINNGCF_964243965_09170 or CLOINNGCF_964243965_14020 or (CLOINNGCF_964243965_09175 and CLOINNGCF_964243965_18840) or (CLOINNGCF_964243965_09175 and CLOINNGCF_964243965_18975) or (CLOINNGCF_964243965_17290 and CLOINNGCF_964243965_17295)
   Rhea 28054, 28055; KEGG R06987; MetaNetX MNXR102135

58. Phosphate acetyltransferase, EC 2.3.1.222, 2.3.1.8
   Phosphate + Propanoyl-CoA => CoA + Propanoyl phosphate  (cytosol)
   Genes: CLOINNGCF_964243965_15980
   Rhea 28046, 28047; KEGG R00921; MetaNetX MNXR102416

59. Propionate kinase, EC 2.7.2.15
   ADP + Propanoyl phosphate <=> ATP + Propionate (n-C3:0)  (cytosol)
   Genes: CLOINNGCF_964243965_19835
   MetaNetX MNXR95897

60. Phosphoglycolate phosphatase, EC 3.1.3.18
   2-Phosphoglycolate + H2O => Glycolate + Phosphate  (cytosol)
   Genes: CLOINNGCF_964243965_00585 or CLOINNGCF_964243965_06780 or CLOINNGCF_964243965_10915 or CLOINNGCF_964243965_14935 or CLOINNGCF_964243965_20030
   Rhea 14369, 14370; KEGG R01334; MetaNetX MNXR102543

61. Glycolate oxidase
   Glycolate + Menaquinone 8 => Glyoxylate + Menaquinol 8  (cytosol)
   MetaNetX MNXR100340

62. Glycolate oxidase
   2-Demethylmenaquinone 8 + Glycolate => 2-Demethylmenaquinol 8 + Glyoxylate  (cytosol)
   MetaNetX MNXR100341

63. Phosphopentomutase 2 (deoxyribose), EC 5.4.2.7
   2-Deoxy-D-ribose 1-phosphate <=> 2-Deoxy-D-ribose 5-phosphate  (cytosol)
   Genes: CLOINNGCF_964243965_19395
   Rhea 25205, 25206; KEGG R02749; MetaNetX MNXR103116

64. Deoxyribose-phosphate aldolase, EC 4.1.2.4
   2-Deoxy-D-ribose 5-phosphate => Acetaldehyde + Glyceraldehyde 3-phosphate  (cytosol)
   Genes: CLOINNGCF_964243965_12570 or CLOINNGCF_964243965_12705
   Rhea 12821, 12822; KEGG R01066; MetaNetX MNXR97787

65. Aldehyde dehydrogenase (acetaldehyde, NAD), EC 1.2.1.3, 1.2.1.5
   Acetaldehyde + H2O + NAD+ => Acetate + 2 H+ + NADH  (cytosol)
   Genes: CLOINNGCF_964243965_08295
   Rhea 25294, 25295; KEGG R00710; MetaNetX MNXR95749

66. Aldehyde dehydrogenase (acetaldehyde, NADP), EC 1.2.1.-, 1.2.1.4, 1.2.1.5
   Acetaldehyde + H2O + NADP+ => Acetate + 2 H+ + NADPH  (cytosol)
   Genes: CLOINNGCF_964243965_13685 or CLOINNGCF_964243965_20200
   Rhea 25298, 25299; KEGG R00711; MetaNetX MNXR95750

67. Sucrose hydrolyzing enzyme, EC 2.4.1.10, 2.4.1.4, 2.4.1.9, 3.2.1.10, 3.2.1.20, 3.2.1.26, 3.2.1.48
   H2O + Sucrose => D-Fructose + D-Glucose  (cytosol)
   Genes: CLOINNGCF_964243965_10420
   KEGG R00801, R06087; MetaNetX MNXR104638

68. Trehalose-6-phosphate hydrolase, EC 3.2.1.122, 3.2.1.93
   H2O + Alpha,alpha'-Trehalose 6-phosphate => D-Glucose 6-phosphate + D-Glucose  (cytosol)
   Genes: CLOINNGCF_964243965_19525
   Rhea 23008, 23009; KEGG R00837, R06113; MetaNetX MNXR104925

69. UDPglucose 4-epimerase, EC 5.1.3.2
   UDPglucose <=> UDPgalactose  (cytosol)
   Genes: CLOINNGCF_964243965_00890 or CLOINNGCF_964243965_01250 or CLOINNGCF_964243965_17450
   Rhea 22168, 22169; KEGG R00291; MetaNetX MNXR143428

70. Uridine hydrolase, EC 3.2.2.3
   H2O + Uridine => D-Ribose + Uracil  (cytosol)
   Genes: CLOINNGCF_964243965_00555
   Rhea 15577, 15578; KEGG R01080; MetaNetX MNXR105161

71. Xylose isomerase, EC 5.3.1.5
   D-Xylose <=> D-Xylulose  (cytosol)
   Rhea 22816, 22817; KEGG R01432; MetaNetX MNXR105253

72. Xylulokinase, EC 2.7.1.17
   ATP + D-Xylulose => ADP + H+ + D-Xylulose 5-phosphate  (cytosol)
   Genes: CLOINNGCF_964243965_11720
   Rhea 10964, 10965; KEGG R01639; MetaNetX MNXR105255

73. Amylomaltase (maltotriose), EC 2.4.1.25
   Maltose + Maltotriose => D-Glucose + Maltotetraose  (cytosol)
   Genes: CLOINNGCF_964243965_07950
   MetaNetX MNXR95800

74. Amylomaltase (maltotetraose), EC 2.4.1.25
   Maltose + Maltotetraose => D-Glucose + Maltopentaose  (cytosol)
   Genes: CLOINNGCF_964243965_07950
   MetaNetX MNXR95801

75. Amylomaltase (maltopentaose), EC 2.4.1.25
   Maltose + Maltopentaose => D-Glucose + Maltohexaose  (cytosol)
   Genes: CLOINNGCF_964243965_07950
   MetaNetX MNXR95802

76. Amylomaltase (maltohexaose), EC 2.4.1.25
   Maltose + Maltohexaose => D-Glucose + Maltoheptaose  (cytosol)
   Genes: CLOINNGCF_964243965_07950
   MetaNetX MNXR95803

77. Maltodextrin phosphorylase (maltoheptaose), EC 2.4.1.1
   Maltoheptaose + Phosphate <=> D-Glucose 1-phosphate + Maltohexaose  (cytosol)
   Genes: CLOINNGCF_964243965_07945
   MetaNetX MNXR101634

78. Maltodextrin phosphorylase (maltopentaose), EC 2.4.1.1
   Maltopentaose + Phosphate <=> D-Glucose 1-phosphate + Maltotetraose  (cytosol)
   Genes: CLOINNGCF_964243965_07945
   Rhea 29647, 29648; MetaNetX MNXR101632

79. Maltodextrin phosphorylase (maltohexaose), EC 2.4.1.1
   Maltohexaose + Phosphate <=> D-Glucose 1-phosphate + Maltopentaose  (cytosol)
   Genes: CLOINNGCF_964243965_07945
   Rhea 29683, 29684; MetaNetX MNXR101633

80. Maltodextrin glucosidase (maltotetraose)
   H2O + Maltotetraose => D-Glucose + Maltotriose  (cytosol)
   MetaNetX MNXR101620

81. Maltodextrin glucosidase (maltotriose), EC 3.2.1.20
   H2O + Maltotriose => D-Glucose + Maltose  (cytosol)
   MetaNetX MNXR101619

Genes: CLOINNGCF_964243965_20200, CLOINNGCF_964243965_19975, CLOINNGCF_964243965_05550, CLOINNGCF_964243965_08655, CLOINNGCF_964243965_08820, CLOINNGCF_964243965_11105, CLOINNGCF_964243965_11470, CLOINNGCF_964243965_20170, CLOINNGCF_964243965_11890, CLOINNGCF_964243965_02330, CLOINNGCF_964243965_00555, CLOINNGCF_964243965_07515, CLOINNGCF_964243965_09860, CLOINNGCF_964243965_16865, CLOINNGCF_964243965_16515, CLOINNGCF_964243965_08295, CLOINNGCF_964243965_13685, CLOINNGCF_964243965_16190, CLOINNGCF_964243965_00310, CLOINNGCF_964243965_07950, CLOINNGCF_964243965_06515, CLOINNGCF_964243965_18835, CLOINNGCF_964243965_15770, CLOINNGCF_964243965_05175, CLOINNGCF_964243965_06275, CLOINNGCF_964243965_08425, CLOINNGCF_964243965_08940, CLOINNGCF_964243965_09280, CLOINNGCF_964243965_13060, CLOINNGCF_964243965_17795, CLOINNGCF_964243965_18745, CLOINNGCF_964243965_20240, CLOINNGCF_964243965_19615, CLOINNGCF_964243965_18220, CLOINNGCF_964243965_16530, CLOINNGCF_964243965_18215, CLOINNGCF_964243965_00730, CLOINNGCF_964243965_06655, CLOINNGCF_964243965_16525, CLOINNGCF_964243965_12570, CLOINNGCF_964243965_12705, CLOINNGCF_964243965_05740, CLOINNGCF_964243965_07550, CLOINNGCF_964243965_18735, CLOINNGCF_964243965_08870, CLOINNGCF_964243965_16295, CLOINNGCF_964243965_00810, CLOINNGCF_964243965_10025, CLOINNGCF_964243965_16540, CLOINNGCF_964243965_10420, CLOINNGCF_964243965_10480, CLOINNGCF_964243965_12455, CLOINNGCF_964243965_00715, CLOINNGCF_964243965_03885, CLOINNGCF_964243965_00505, CLOINNGCF_964243965_07535, CLOINNGCF_964243965_18550, CLOINNGCF_964243965_12380, CLOINNGCF_964243965_09845, CLOINNGCF_964243965_11710, CLOINNGCF_964243965_11745, CLOINNGCF_964243965_12005, CLOINNGCF_964243965_12895, CLOINNGCF_964243965_05410, CLOINNGCF_964243965_20040, CLOINNGCF_964243965_10425, CLOINNGCF_964243965_15375, CLOINNGCF_964243965_15380, CLOINNGCF_964243965_01380, CLOINNGCF_964243965_20020, CLOINNGCF_964243965_03055, CLOINNGCF_964243965_15325, CLOINNGCF_964243965_15330, CLOINNGCF_964243965_15460, CLOINNGCF_964243965_03035, CLOINNGCF_964243965_03215, CLOINNGCF_964243965_12465, CLOINNGCF_964243965_12610, CLOINNGCF_964243965_01870, CLOINNGCF_964243965_07945, CLOINNGCF_964243965_09170, CLOINNGCF_964243965_14020, CLOINNGCF_964243965_09175, CLOINNGCF_964243965_18840, CLOINNGCF_964243965_18975, CLOINNGCF_964243965_17290, CLOINNGCF_964243965_17295, CLOINNGCF_964243965_05870, CLOINNGCF_964243965_00585, CLOINNGCF_964243965_06780, CLOINNGCF_964243965_10915, CLOINNGCF_964243965_14935, CLOINNGCF_964243965_20030, CLOINNGCF_964243965_09880, CLOINNGCF_964243965_10200, CLOINNGCF_964243965_11855, CLOINNGCF_964243965_00725, CLOINNGCF_964243965_19835, CLOINNGCF_964243965_19395, CLOINNGCF_964243965_15980, CLOINNGCF_964243965_00550, CLOINNGCF_964243965_13870, CLOINNGCF_964243965_15995, CLOINNGCF_964243965_11975, CLOINNGCF_964243965_15745, CLOINNGCF_964243965_20285, CLOINNGCF_964243965_12055, CLOINNGCF_964243965_10035, CLOINNGCF_964243965_12030, CLOINNGCF_964243965_17265, CLOINNGCF_964243965_19525, CLOINNGCF_964243965_00890, CLOINNGCF_964243965_01250, CLOINNGCF_964243965_17450, CLOINNGCF_964243965_15740, CLOINNGCF_964243965_11720

Subsystem: Alternate Carbon Metabolism